Cardiolipin Biosynthesis CL(10:0/15:1(11Z)/16:1(9Z)/25:1(9Z)) (SMP0004157, PW004955)

Organism: Saccharomyces cerevisiae
Category: Metabolite Pathway / Metabolic

Description
The biosynthesis of cardiolipin (CL) begins in the endoplasmic reticulum. Glycerone phosphate interacts with an NADPH resulting in the release of NADP and glycerol 3-phosphate. Glycerol 3-phosphate reacts with glycerol-3-phosphate O-acyltransferase resulting in the release of 1-acyl-sn-glycerol 3-phosphate (lysophosphatidic acid or LysoPA). The resulting compound reacts with an acyl-CoA via lysophosphatidate acyltransferase, resulting in the release of a phosphatidic acid (PA or 1,2-diacyl-sn-glycerol 3-phosphate). Phosphatidic acid is transported to the mitochondrial outer membrane. Once in, it gets transported into the mitochondrial inner membrane. The phosphatidic acid reacts with cytidine triphosphate through a phosphatidate cytidyltransferase resulting in the release of a CDP-diacylglycerol (CDP-DG). The resulting compound reacts with a glycerol 3-phosphate through a CDP-diacylglycerol-glycerol-3-phosphate 3-phosphatidyltransferase resulting in the release of cytidine monophosphate and phosphatidylglycerophosphate (PGP). PGP reacts with phosphatidylglycerophosphatase GEP4 resulting in the release of phosphatidylglycerol (PG). PG reacts with a CDP-DG through a cardiolipin synthase resulting in the release of CL and cytidine monophosphate. Cardiolipin remodelling begins with the removal of an acyl chain to form 1-monolysocardiolipin (1-MLCL) via the lipase Cld1p. This is followed by the enzyme Taz1p transferring an acyl chain from a phospholipid (e.g. phosphatidylcholine) to reform cardiolipin.

Reactions and transport
1. Hydrogen Ion + Glycerone phosphate + NADPH => NADP + Glycerol 3-phosphate
2. (2E)-Hexadecenoyl-CoA + Glycerol 3-phosphate => Coenzyme A + 1-palmitoylglycerol 3-phosphate; catalyst: Glycerol-3-phosphate O-acyltransferase (GPT2, SCT1)
3. Palmityl-CoA + 1-palmitoylglycerol 3-phosphate => Coenzyme A + PA(10:0/15:1(11Z)); catalyst: oleoyl-CoA: lysophosphatidate acyltransferase (LOA1, ALE1, TGL4, SLC1, TGL5)
4. Transport: PA(10:0/15:1(11Z)) [Mitochondrial Outer Membrane] => PA(10:0/15:1(11Z)) [Inner Membrane]; transporter: Ups1/Mdm35p heterodimer (UPS1, MDM35)
5. Transport: PA(10:0/15:1(11Z)) [Endoplasmic Reticulum] => PA(10:0/15:1(11Z)) [Mitochondrial Outer Membrane]; transporter: ERMES COMPLEX (MMM1, MDM12, MDM10, MDM34)
6. Cytidine triphosphate + Hydrogen Ion + PA(10:0/15:1(11Z)) => Pyrophosphate + CDP-DG(10:0/15:1(11Z)); catalyst: Phosphatidate cytidylyltransferase (CDS1, TAM41); EC 2.7.7.41
7. Glycerol 3-phosphate + CDP-DG(10:0/15:1(11Z)) => Cytidine monophosphate + PGP(16:0/16:0) + Hydrogen Ion; catalyst: CDP-diacylglycerol--glycerol-3-phosphate 3-phosphatidyltransferase (PGS1); EC 2.7.8.5
8. Water + PGP(16:0/16:0) => PG(16:0/16:0) + Phosphate; catalyst: Phosphatidylglycerophosphatase GEP4, mitochondrial (GEP4); EC 3.1.3.27
9. PG(16:0/16:0) + CDP-DG(16:1(9Z)/25:1(9Z)) => Cytidine monophosphate + Hydrogen Ion + CL(10:0/15:1(11Z)/16:1(9Z)/25:1(9Z)); catalyst: Cardiolipin synthase (CMP-forming) (CRD1); EC 2.7.8.41
10. CL(10:0/15:1(11Z)/16:1(9Z)/25:1(9Z)) => CL(10:0/15:1(11Z)/16:1(9Z)/25:1(9Z)) (the change is not specified)
11. CL(10:0/15:1(11Z)/16:1(9Z)/25:1(9Z)) => 1-MLCL(0:0/16:0/16:0/16:0); catalyst: lipase Cldp1 (CENPK1137D_3078)
12. 1-MLCL(0:0/16:0/16:0/16:0) => 2-MLCL(16:0/16:0/16:0/0:0)
13. 2-MLCL(16:0/16:0/16:0/0:0) => 2-MLCL(16:0/16:0/16:0/0:0) (the change is not specified)
14. 2-MLCL(16:0/16:0/16:0/0:0) => CL(10:0/15:1(11Z)/16:1(9Z)/25:1(9Z)); catalyst: transacylase Taz1p (CENPK1137D_1833)

Proteins
Glycerol-3-phosphate O-acyltransferase 2 (GPT2, P36148); Glycerol-3-phosphate O-acyltransferase 1 (SCT1, P32784); acyl-CoA:lyso-phospholipid acyltransferase (ALE1, Q08548); Probable 1-acyl-sn-glycerol-3-phosphate acyltransferase (SLC1, P33333); Lipase 4 (TGL4, P36165); Lysophosphatidic acid:oleoyl-CoA acyltransferase 1 (LOA1, Q06508); Lipase 5 (TGL5, Q12043); CDP-diacylglycerol--glycerol-3-phosphate 3-phosphatidyltransferase (PGS1, P25578); Phosphatidate cytidylyltransferase, mitochondrial (TAM41, P53230); Phosphatidylglycerophosphatase GEP4, mitochondrial (GEP4, P38812); Protein UPS1, mitochondrial (UPS1, Q05776); Mitochondrial distribution and morphology protein 34 (MDM34, P53083); Phosphatidate cytidylyltransferase (CDS1, P38221); Mitochondrial distribution and morphology protein 35 (MDM35, O60200); Maintenance of mitochondrial morphology protein 1 (MMM1, P41800); Mitochondrial distribution and morphology protein 10 (MDM10, P18409); Mitochondrial distribution and morphology protein 12 (MDM12, Q92328); Cardiolipin synthase (CMP-forming) (CRD1, Q07560); lipase Cldp1 (CENPK1137D_3078, N1P9W4); transacylase Taz1p (CENPK1137D_1833, N1NWI7)

Metabolites
(2E)-Hexadecenoyl-CoA; 1-MLCL(0:0/16:0/16:0/16:0); 1-palmitoylglycerol 3-phosphate; 2-MLCL(16:0/16:0/16:0/0:0); CDP-DG(10:0/15:1(11Z)); CDP-DG(16:1(9Z)/25:1(9Z)); CL(10:0/15:1(11Z)/16:1(9Z)/25:1(9Z)); Coenzyme A; Cytidine monophosphate; Cytidine triphosphate; Glycerol 3-phosphate; Glycerone phosphate; Hydrogen Ion; NADP; NADPH; PA(10:0/15:1(11Z)); PG(16:0/16:0); PGP(16:0/16:0); Palmityl-CoA; Phosphate; Pyrophosphate; Water

References
PMID 8196651, PMID 7961476, PMID 15210723, PMID 7476212, PMID 8789261, PMID 9169874, PMID 11544256, PMID 8196765, PMID 24374639, PMID 7608137, PMID 1332308, PMID 8972579, PMID 8203164